One subsystem of AGORA2 Streptococcus agalactiae SS1218, a genome-scale metabolic model of Streptococcus agalactiae SS1218, version 2.01: 23 reactions and 14 genes.

- chorismate + L-glutamine -> 4-amino-4-deoxychorismate + L-glutamate in the cytosol. 4-amino-4-deoxychorismate synthase (EC 2.6.1.85), encoded by 1266068.3.1331_22.peg or 1266068.3.470_21.peg. MetaNetX MNXR30623.
- 4-amino-4-deoxychorismate -> 4-Aminobenzoate + H+ + Pyruvate in the cytosol. 4-aminobenzoate synthase (EC 4.1.3.38), encoded by 1266068.3.1331_22.peg. MetaNetX MNXR467.
- 2-Amino-4-hydroxy-6-hydroxymethyl-7,8-dihydropteridine + 4-Aminobenzoate -> Dihydropteroate + H2O in the cytosol. dihydropteroate synthase (EC 2.5.1.15), encoded by QZ03_RS04835. MetaNetX MNXR1587.
- ATP + Dihydropteroate + L-glutamate -> ADP + 7,8-Dihydrofolate + H+ + phosphate in the cytosol. dihydrofolate synthase (EC 6.3.2.12), encoded by 1266068.3.1001_11_19.peg. MetaNetX MNXR32670.
- 7,8-Dihydrofolate + NADP+ <-> Folate + NADPH in the cytosol. dihydrofolate reductase (EC 1.5.1.3), encoded by QZ03_RS05460. MetaNetX MNXR2269.
- 7,8-Dihydrofolate + H+ + NADPH <-> NADP+ + 5,6,7,8-Tetrahydrofolate in the cytosol. Dihydrofolate Reductase (EC 1.5.1.3), encoded by 1266068.3.1120_12.peg. Rhea 15012; KEGG R00939; MetaNetX MNXR97401.
- ATP + L-glutamate + 5,6,7,8-Tetrahydrofolate -> ADP + H+ + phosphate + Tetrahydrofolyl-[Glu](2) in the cytosol. TetrahydrofolateL-glutamate gamma-ligase (ADP-forming) (EC 6.3.2.17), encoded by 1266068.3.1001_11_19.peg. MetaNetX MNXR82872.
- ATP + Formate + 5,6,7,8-Tetrahydrofolate -> 10-Formyltetrahydrofolate + ADP + phosphate in the cytosol. Formate-Tetrahydrofolate Ligase (EC 6.3.2.17), encoded by QZ03_RS04505. MetaNetX MNXR2319.
- 10-Formyltetrahydrofolate + ATP + 4 L-glutamate -> 10-formyltetrahydrofolate-[Glu](5) + ADP + 3 H2O + H+ + phosphate in the cytosol. Folylpolyglutamate Synthetase (10Fthf) (EC 6.3.2.17), encoded by QZ03_RS04845 and QZ03_RS04845. MetaNetX MNXR81305.
- H2O + 5,10-Methenyltetrahydrofolate <-> 10-Formyltetrahydrofolate + H+ in the cytosol. Methenyltetrahydrofolate Cyclohydrolase (EC 3.5.4.9), encoded by QZ03_RS04505 or (QZ03_RS02465 and QZ03_RS02465). Rhea 23703; KEGG R01655; MetaNetX MNXR101748.
- 2-Amino-4-hydroxy-6-hydroxymethyl-7,8-dihydropteridine diphosphate + 4-Aminobenzoate -> Dihydropteroate + Diphosphate in the cytosol. dihydropteroate synthase (EC 2.5.1.15), encoded by 1266068.3.999.peg. MetaNetX MNXR69004.
- meso-2,6-Diaminoheptanedioate + H2O + NADP+ <-> H+ + L-2-Amino-6-oxopimelate + NADPH + Ammonium in the cytosol. Meso-diaminopimelate D-dehydrogenase (EC 1.4.1.16), no gene assigned. MetaNetX MNXR93769.
- 7,8-dihydroneopterin 3-triphosphate(4-) + H2O -> Dihydroneopterin monophosphate + H+ + Diphosphate in the cytosol. Dihydroneopterin triphosphate pyrophosphatase (EC 3.6.1.-), no gene assigned. MetaNetX MNXR1717.
- Dihydroneopterin monophosphate + H2O -> Dihydroneopterin + phosphate in the cytosol. Dihydroneopterin monophosphate dephosphorylase (EC 3.6.1.-), no gene assigned. MetaNetX MNXR1716.
- Dihydroneopterin -> 2-Amino-4-hydroxy-6-hydroxymethyl-7,8-dihydropteridine + glycolaldehyde in the cytosol. dihydroneopterin aldolase (EC 4.1.2.25), encoded by 1266068.3.998_7.peg. MetaNetX MNXR1567.
- 2-Amino-4-hydroxy-6-hydroxymethyl-7,8-dihydropteridine + ATP -> 2-Amino-4-hydroxy-6-hydroxymethyl-7,8-dihydropteridine diphosphate + AMP + H+ in the cytosol. 2-amino-4-hydroxy-6-hydroxymethyldihydropteridine diphosphokinase (EC 2.7.6.3), encoded by 1266068.3.997.peg. MetaNetX MNXR55638.
- 5-formyltetrahydrofolate(2-) + ATP -> ADP + 5,10-Methenyltetrahydrofolate + phosphate in the cytosol. 5-Formethyltetrahydrofolate Cyclo-Ligase (EC 6.3.3.2), encoded by QZ03_RS00810. Rhea 10491; KEGG R02301; MetaNetX MNXR99668.
- 5,10-Methylenetetrahydrofolate + NADP+ <-> 5,10-Methenyltetrahydrofolate + NADPH in the cytosol. Methylenetetrahydrofolate Dehydrogenase (NADP) (EC 1.5.1.5), encoded by QZ03_RS02465 and QZ03_RS02465. Rhea 22815; KEGG R01220; MetaNetX MNXR101749.
- 5-Methyltetrahydrofolate + NADP+ <-> 2 H+ + 5,10-Methylenetetrahydrofolate + NADPH in the cytosol. methylenetetrahydrofolate reductase NADPH2 (EC 1.5.1.20), no gene assigned. MetaNetX MNXR3645.
- GTP + H2O -> Formamidopyrimidine nucleoside triphosphate in the cytosol. GTP 7, 8-8, 9-Dihydrolase (EC 3.5.4.16), encoded by QZ03_RS04840. MetaNetX MNXR2834.
- Formamidopyrimidine nucleoside triphosphate + H2O -> 2,5-Diaminopyrimidine nucleoside triphosphate + Formate + H+ in the cytosol. Formamidopyrimidine Nucleoside Triphosphate 7, 8-8, 9-Dihydrolase (EC 3.5.4.16), encoded by QZ03_RS04840. MetaNetX MNXR85297.
- 2,5-Diaminopyrimidine nucleoside triphosphate -> 2,5-Diamino-6-(5-triphosphoryl-3,4-trihydroxy-2-oxopentyl)- amino-4-oxopyrimidine in the cytosol. GTP 7, 8-8, 9-Dihydrolase (EC 3.5.4.16), encoded by QZ03_RS04840. MetaNetX MNXR74388.
- 7,8-dihydroneopterin 3-triphosphate(4-) + H2O -> 2,5-Diamino-6-(5-triphosphoryl-3,4-trihydroxy-2-oxopentyl)- amino-4-oxopyrimidine in the cytosol. 2-Amino-4-Hydroxy-6- (Erythro-1, 2, 3-Trihydroxypropyl) Dihydropteridine Triphosphate 7, 8-8, 9-Dihydrolase (EC 3.5.4.16), encoded by QZ03_RS04840. MetaNetX MNXR74304.

Subsystem: Folate metabolism